Path2Models BMID000000141139: Nitrogen metabolism
Organism: Stenotrophomonas maltophilia (strain R551-3)
15 reactions and 40 genes.
The model assigns no subsystems; reactions are grouped by the KEGG pathway of their KEGG reaction, so a group may be only a fragment of its pathway. Arrows are two-way because the pipeline did not curate directions.

- H(+) + L-glutamine zwitterion + ADP + phosphate <=> NH4(+) + ATP + L-glutamate in the intracellular. L-Glutamate:ammonia ligase (ADP-forming) (EC 6.3.1.2), encoded by Smal_0109 or Smal_1340 or MetaCyc_GH1H_109_MONOMER.
- H(+) + 2-oxoglutarate + L-glutamine zwitterion + NADPH <=> NADP(+) + 2 L-glutamate in the intracellular. L-Glutamate:NADP+ oxidoreductase (transaminating) (EC 1.4.1.13), encoded by Smal_0063 or Smal_0064 or Smal_2605 or Smal_0474 or Smal_1280 or Smal_2051 or Smal_2639 or MetaCyc_GH1H_63_MONOMER or MetaCyc_GH1H_1478_MONOMER.
- H(+) + NADH(2-) + 2-oxoglutarate + L-glutamine zwitterion <=> NAD(+) + 2 L-glutamate in the intracellular. L-glutamate:NAD+ oxidoreductase (transaminating) (EC 1.4.1.14), encoded by Smal_0063 or Smal_0064 or Smal_2605 or Smal_0474 or Smal_1280 or Smal_2051 or Smal_2639 or MetaCyc_GH1H_63_MONOMER.
- H2O + NAD(+) + L-glutamate <=> H(+) + NADH(2-) + NH4(+) + 2-oxoglutarate in the intracellular. L-glutamate:NAD+ oxidoreductase (deaminating) (EC 1.4.1.2, 1.4.1.3, 1.4.1.4), encoded by Smal_2605 or Smal_0063 or Smal_0064 or MetaCyc_GH1H_2666_MONOMER.
- H2O + NADP(+) + L-glutamate <=> H(+) + NH4(+) + 2-oxoglutarate + NADPH in the intracellular. L-Glutamate:NADP+ oxidoreductase (deaminating) (EC 1.4.1.13, 1.4.1.2, 1.4.1.3, 1.4.1.4), encoded by Smal_0063 or Smal_0064 or Smal_2605 or MetaCyc_GH1H_63_MONOMER or MetaCyc_GH1H_1478_MONOMER.
- 2 H(+) + 2 reduced ferredoxin + 2-oxoglutarate + L-glutamine zwitterion <=> 2 oxidized ferredoxin + 2 L-glutamate in the intracellular. L-glutamate:ferredoxin oxidoreductase (transaminating) (EC 1.4.7.1), encoded by MetaCyc_GH1H_63_MONOMER or MetaCyc_GH1H_64_MONOMER.
- nitrite + 2 oxidized ferredoxin + H2O <=> 2 reduced ferredoxin + nitrate in the intracellular. nitrite:ferredoxin oxidoreductase (EC 1.7.7.2), encoded by Smal_2233 or Smal_2234 or Smal_2235 or Smal_2236 or MetaCyc_GH1H_2289_MONOMER or MetaCyc_GH1H_2290_MONOMER.
- nitrite + H2O + an oxidized electron acceptor <=> nitrate + AH2 in the intracellular. nitrite:acceptor oxidoreductase (EC 1.7.99.4), encoded by Smal_2233 or Smal_2234 or Smal_2235 or Smal_2236 or MetaCyc_GH1H_2289_MONOMER or MetaCyc_GH1H_2290_MONOMER or MetaCyc_GH1H_2287_MONOMER.
- H(+) + NADH(2-) + nitrate <=> nitrite + H2O + NAD(+) in the intracellular. nitrite:NAD+ oxidoreductase (EC 1.17.3.2, 1.7.1.1, 1.7.1.2), encoded by Smal_2233 or Smal_2234 or Smal_2235 or Smal_2236 or MetaCyc_GH1H_2289_MONOMER or MetaCyc_GH1H_2290_MONOMER.
- H(+) + nitrite + H2O + flavin mononucleotide + acetaldehyde <=> FMNH2 + nitroethane + dioxygen in the intracellular. ethylnitronate:oxygen 2-oxidoreductase (nitrite-forming) (EC 1.13.12.16), encoded by Smal_1151.
- H(+) + nitrate + NADPH <=> nitrite + H2O + NADP(+) in the intracellular. nitrite:NADP+ oxidoreductase (EC 1.7.1.1, 1.7.1.2, 1.7.1.3), encoded by Smal_2233 or Smal_2234 or Smal_2235 or Smal_2236 or MetaCyc_GH1H_2289_MONOMER or MetaCyc_GH1H_2290_MONOMER.
- 5 H(+) + nitrite + 3 NADPH <=> NH4(+) + 2 H2O + 3 NADP(+) in the intracellular. Nitrite reductase (NAD(P)H) (EC 1.7.1.4), no gene assigned.
- 3 H(+) + carbamoyl phosphate(2-) + 2 ADP + phosphate <=> CO(2) + NH4(+) + H2O + 2 ATP in the intracellular. Carbon-dioxide:ammonia ligase (ADP-forming,carbamate-phosphorylating) (EC 6.3.4.16), encoded by MetaCyc_GH1H_1864_MONOMER or MetaCyc_GH1H_1865_MONOMER.
- H(+) + bicarbonate <=> CO(2) + H2O in the intracellular. carbonate hydro-lyase (carbon-dioxide-forming) (EC 1.6.5.4, 4.2.1.1), encoded by Smal_2596 or MetaCyc_GH1H_413_MONOMER or MetaCyc_GH1H_442_MONOMER or MetaCyc_GH1H_705_MONOMER or MetaCyc_GH1H_948_MONOMER or MetaCyc_GH1H_967_MONOMER or MetaCyc_GH1H_1092_MONOMER or MetaCyc_GH1H_1763_MONOMER or MetaCyc_GH1H_2050_MONOMER or MetaCyc_GH1H_2064_MONOMER or MetaCyc_GH1H_2636_MONOMER or MetaCyc_GH1H_2657_MONOMER or MetaCyc_GH1H_3465_MONOMER or MetaCyc_GH1H_3470_MONOMER.
- 2 H2O + a nitrile <=> NH4(+) + fatty acid anion in the intracellular. Nitrile aminohydrolase (EC 3.5.5.1, 3.5.5.2, 3.5.5.5, 3.5.5.7), encoded by MetaCyc_GH1H_1693_MONOMER or MetaCyc_GH1H_2758_MONOMER.